Triglycerides formation in Homo sapiens
Subsystem of Model Exported from COBRA Toolbox (h-escoffier/MetabolicMediaLibrary), a genome-scale metabolic model of Homo sapiens. It holds 3 reactions.

- 2 Water + Palmitoyl Coenzyme A (N-C16:0 Coenzyme A) + 2 Linoleic Coenzyme A + Stearoyl Coenzyme A (N-C18:0 Coenzyme A) + 2 Octadecenoyl Coenzyme A (N-C18:1 Coenzyme A) + 2 Glycerol 3-Phosphate => 2 Orthophosphate + 6 Coenzyme A + 2 Triglyceride in the cytoplasm. Formation of Triglycerides in Adipocytes, no gene assigned. PMID 6650449, 8685239, 16446749.
- 2 Water + Palmitoyl Coenzyme A (N-C16:0 Coenzyme A) + Palmitoleyl Coenzyme A + Myristoyl Coenzyme A + Stearoyl Coenzyme A (N-C18:0 Coenzyme A) + 2 Octadecenoyl Coenzyme A (N-C18:1 Coenzyme A) + 2 Glycerol 3-Phosphate => 2 Orthophosphate + 6 Coenzyme A + 2 Triglyceride in the cytoplasm. Formation of Triglycerides in Adipocytes, Nonessential Fas, no gene assigned. PMID 6650449, 8685239, 16446749.
- 2 Water + Arachidonoyl Coenzyme A + Alpha-Linolenoyl Coenzyme A + Eicosa-5,8,11,14,17-All-Cis-Pentaenoyl Coenzyme A + Linoleic Coenzyme A + Cervonyl Coenzyme A + 2 Glycerol 3-Phosphate => 2 Orthophosphate + 6 Coenzyme A + 2 Triglyceride in the cytoplasm. Formation of Triglycerides in Adipocytes, Essential Fas, no gene assigned. PMID 6650449, 8685239, 16446749.